beta-Alanine metabolism in Haematospirillum jordaniae
Subsystem of 1549855.20 (emmamglass/ProbioticsAndWomensHealth), a genome-scale metabolic model of Haematospirillum jordaniae. It holds 4 reactions and 8 genes.
The model file names no subsystems; reactions are grouped by the subsystem or pathway that their identifiers have in BiGG, VMH, KEGG or MetaCyc, so a group may be only a fragment of its pathway.
Gene identifiers with a prefix, such as hjo:AY555_08130, appear to be sequence matches in KEGG and can belong to other species.

reaction | equation | compartment | EC | gene rule | PMID
rxn32064_c: 3-Hydroxypropionyl-CoA hydro-lyase | 3-Hydroxypropanoyl-CoA <=> Acrylyl-CoA + H2O | cytosol | 4.2.1.116, 4.2.1.17 | hjo:AY555_08130 or hjo:AY555_04425 or dex:HWD60_13890 or pagr:E2H98_11080 | -
rxn32155_c: Propanoyl-Coa:(Acceptor) 2,3-Oxidoreductase | Acrylyl-CoA + FADH2 => FAD + Propionyl-CoA | cytosol | 1.3.99.3 | rpt:Rpal_0885 or pgv:SL003B_3293 | -
rxn35352_c: Pantoate:Beta-Alanine Ligase (Amp-Forming) | beta-Alanine + Pantoate + ATP => PAN + PPi + AMP + 2 H+ | cytosol | 6.3.2.1 | hjo:AY555_05270 | -
rxn32740_c: Malonyl-CoA Decarboxylase | H+ + Malonyl-CoA => CO2 + Acetyl-CoA | cytosol | 4.1.1.9 | hjo:AY555_08050 | -